Organism: Homo sapiens
Category: Metabolic

Summary:
A triglyceride (TG, triacylglycerol, TAG, or triacylglyceride) is an ester derived from glycerol and three fatty acids. Triglycerides are the main constituents of body fat in humans and other animals, as well as vegetable fat. They are also present in the blood to enable the bidirectional transference of adipose fat and blood glucose from the liver, and are a major component of human skin oils. (Wikipedia) De novo biosynthesis of triglycerides is also known as the phosphatidic acid pathway, and it is mainly associated with the liver and adipose tissue. All membrane-localized enzymes are coloured dark green in the image. First, dihydroxyacetone phosphate (or glycerone phosphate) from glycolysis is used by the cytosolic enzyme glycerol-3-phosphate dehydrogenase [NAD(+)] to synthesize sn-glycerol 3-phosphate. Second, the mitochondrial outer membrane enzyme glycerol-3-phosphate acyltransferase esterifies an acyl-group to the sn-1 position of sn-glycerol 3-phosphate to form 1-acyl-sn-glycerol 3-phosphate (lysophosphatidic acid or LPA). The next three steps are localized to the endoplasmic reticulum membrane. The enzyme 1-acyl-sn-glycerol-3-phosphate acyltransferase converts LPA into phosphatidic acid (1,2-diacyl-sn-glycerol 3-phosphate) by esterifying an acyl-group to the sn-2 position of the glycerol backbone. Next, magnesium-dependent phosphatidate phosphatase catalyzes the conversion of phosphatidic acid into diacylglycerol. Last, the enzyme diacylglycerol O-acyltransferase synthesizes triacylglycerol from diacylglycerol and a fatty acyl-CoA.

Proteins:
Glycerol-3-phosphate acyltransferase 1, mitochondrial (GPAM, Q9HCL2); Glycerol-3-phosphate dehydrogenase [NAD(+)], cytoplasmic (GPD1, P21695); 1-acyl-sn-glycerol-3-phosphate acyltransferase alpha (AGPAT1, Q99943); Diacylglycerol O-acyltransferase 1 (DGAT1, O75907); Phosphatidate phosphatase LPIN1 (LPIN1, Q14693)

Metabolites:
Coenzyme A; DG(21:0/8:0/0:0); Dihydroxyacetone phosphate; Glycerol 3-phosphate; Heneicosanoyl-CoA; Hydrogen Ion; LPA(21:0/0:0); NAD; NADH; Octanoyl-CoA; PA(21:0/8:0); Pentadecanoyl-CoA; Phosphate; TG(21:0/8:0/15:0); Water

Reactions:
1. NADH + Dihydroxyacetone phosphate + Hydrogen Ion => NAD + Glycerol 3-phosphate; catalysed by Glycerol-3-phosphate dehydrogenase [NAD(+)], cytoplasmic (GPD1)
2. Heneicosanoyl-CoA + Glycerol 3-phosphate => Coenzyme A + LPA(21:0/0:0); catalysed by Glycerol-3-phosphate acyltransferase 1, mitochondrial (GPAM)
3. LPA(21:0/0:0) + Octanoyl-CoA => Coenzyme A + PA(21:0/8:0); catalysed by 1-acyl-sn-glycerol-3-phosphate acyltransferase alpha (AGPAT1)
4. Water + PA(21:0/8:0) => DG(21:0/8:0/0:0) + Phosphate; catalysed by Phosphatidate phosphatase LPIN1 (LPIN1)
5. DG(21:0/8:0/0:0) + Pentadecanoyl-CoA => Coenzyme A + TG(21:0/8:0/15:0); catalysed by Diacylglycerol O-acyltransferase 1 (DGAT1)

Linked pathways:
Glycolysis via Dihydroxyacetone phosphate

References:
PMID 18238778, PMID 21873652, PMID 16214399, PMID 8944226, PMID 24549054, PMID 7772607, PMID 14702039, PMID 17974005

Pathway: De Novo Triacylglycerol Biosynthesis TG(21:0/8:0/15:0) (SMP0026391, PW027266)